# Cardiolipin Biosynthesis CL(13:0/i-14:0/22:0/24:0) (SMP0197523)

Organism: Homo sapiens
Category: Metabolic

## Summary
Cardiolipin (CL) is an important component of the inner mitochondrial membrane where it constitutes about 20% of the total lipid composition. It is essential for the optimal function of numerous enzymes that are involved in mitochondrial energy metabolism (Wikipedia). Cardiolipin biosynthesis occurs mainly in the mitochondria, but there also exists an alternative synthesis route for CDP-diacylglycerol that takes place in the endoplasmic reticulum. This second route may supplement this pathway. All membrane-localized enzymes are coloured dark green in the image. First, dihydroxyacetone phosphate (or glycerone phosphate) from glycolysis is used by the cytosolic enzyme glycerol-3-phosphate dehydrogenase [NAD(+)] to synthesize sn-glycerol 3-phosphate. Second, the mitochondrial outer membrane enzyme glycerol-3-phosphate acyltransferase esterifies an acyl-group to the sn-1 position of sn-glycerol 3-phosphate to form 1-acyl-sn-glycerol 3-phosphate (lysophosphatidic acid or LPA). Third, the enzyme 1-acyl-sn-glycerol-3-phosphate acyltransferase converts LPA into phosphatidic acid (PA or 1,2-diacyl-sn-glycerol 3-phosphate) by esterifying an acyl-group to the sn-2 position of the glycerol backbone. PA is then transferred to the inner mitochondrial membrane to continue cardiolipin synthesis. Fourth, magnesium-dependent phosphatidate cytidylyltransferase catalyzes the conversion of PA into CDP-diacylglycerol. Fifth, CDP-diacylglycerol--glycerol-3-phosphate 3-phosphatidyltransferase synthesizes phosphatidylglycerophosphate (PGP). Sixth, phosphatidylglycerophosphatase and protein-tyrosine phosphatase dephosphorylates PGP to form phosphatidylglycerol (PG). Last, cardiolipin synthase catalyzes the synthesis of cardiolipin by transferring a phosphatidyl group from a second CDP-diacylglycerol to PG. It requires a divalent metal cation cofactor.

## Reactions among these elements
1. Dihydroxyacetone phosphate + NADH => Glycerol 3-phosphate + NAD; catalyst: Glycerol-3-phosphate dehydrogenase [NAD(+)], cytoplasmic (GPD1)

## Proteins
Glycerol-3-phosphate dehydrogenase [NAD(+)], cytoplasmic (GPD1, P21695); 1-Acyl-sn-glycerol-3-phosphate acyltransferase epsilon (AGPAT5, Q9NUQ2); Phosphatidate cytidylyltransferase 2 (CDS2, O95674); CDP-diacylglycerol--glycerol-3-phosphate 3-phosphatidyltransferase, mitochondrial (PGS1, Q32NB8); Phosphatidylglycerophosphatase and protein-tyrosine phosphatase 1 (PTPMT1, Q8WUK0); Cardiolipin synthase (CRLS1, Q9UJA2); Glycerol-3-phosphate acyltransferase

## Genes in the diagram
GPAM

## Metabolites
CDP-DG(22:0/24:0); Coenzyme A; Cytidine monophosphate; Cytidine triphosphate; Dihydroxyacetone phosphate; Glycerol 3-phosphate; Hydrogen Ion; Isotetradecanoyl-CoA; NAD; NADH; PG(16:0/16:0); Phosphate; Pyrophosphate; Tridecanoyl-CoA; Water

## References
PMID 16678169, PMID 21173190, PMID 22409430, PMID 18238778, PMID 24549054, PMID 7772607, PMID 14702039, PMID 17974005